# Metabolic pathways - Candidatus Westeberhardia cardiocondylae (part 2 of 2)
KEGG pathway wca01100
Organism: Candidatus Westeberhardia cardiocondylae (Prokaryotes > Bacteria > Enterobacteria > Westeberhardia)
Genes are placed on KEGG's reference pathway by orthology. The organism may not use every step.
Only part of this genome's gene assignments is listed here.

[Fatty acid biosynthesis, initiation (module M00082, partly present)]
2. Malonyl-CoA <=> Malonyl-[acyl-carrier protein]. Malonyl-CoA + Acyl-carrier protein <=> CoA + Malonyl-[acyl-carrier protein] (R01626, EC 2.3.1.39). Catalysed by [acyl-carrier-protein] S-malonyltransferase: fabD (WEOB_233).
3. From the substrate of step 1: Acetyl-CoA <=> Acetyl-[acyl-carrier protein]. Reaction R01624.
4. Acetyl-[acyl-carrier protein] + Malonyl-[acyl-carrier protein] <=> Acetoacetyl-[acp]. Reaction R04355 (fabB), as in step 1 of module M00083.

[Pyrimidine deoxyribonucleotide biosynthesis, UDP => dTTP (module M00938, partly present)]
1. UDP <=> dUDP. Reaction R02018 (nrdA, nrdB), as in step 7 of module M00053.
2. dUDP <=> dUTP. Reaction R02331.
3. dUTP <=> dUMP. dUTP + H2O <=> dUMP + Diphosphate (R02100, EC 3.6.1.23). Catalysed by dUTP diphosphatase: dut (WEOB_047).
4. dUMP <=> dTMP. Reaction R02101 or R06613.
5. dTMP <=> dTDP. ATP + dTMP <=> ADP + dTDP (R02094, EC 2.7.4.9). Catalysed by dTMP kinase: tmk (WEOB_236).
6. dTDP <=> dTTP. Reaction R02093.

[Tyrosine biosynthesis, chorismate => HPP => tyrosine (module M00025, partly present)]
1. Chorismate <=> Prephenate (R01715, EC 5.4.99.5). Catalysed by chorismate mutase / prephenate dehydrogenase: tyrA (WEOB_345).
2. Prephenate <=> 3-(4-Hydroxyphenyl)pyruvate. Prephenate + NAD+ <=> 3-(4-Hydroxyphenyl)pyruvate + CO2 + NADH + H+ (R01728, EC 1.3.1.12). Catalysed by chorismate mutase / prephenate dehydrogenase: tyrA.
3. 3-(4-Hydroxyphenyl)pyruvate <=> L-Tyrosine. Reaction R00734.

[Further reactions]
- D-Erythrose 4-phosphate + Glycerone phosphate <=> Sedoheptulose 1,7-bisphosphate. Sedoheptulose 1,7-bisphosphate <=> Glycerone phosphate + D-Erythrose 4-phosphate (R01829, EC 4.1.2.13). Catalysed by fructose-bisphosphate aldolase, class II: fbaA.
- L-Methionine <=> S-Adenosyl-L-methionine. Orthophosphate + Diphosphate + S-Adenosyl-L-methionine <=> ATP + L-Methionine + H2O (R00177, EC 2.5.1.6). Catalysed by S-adenosylmethionine synthetase: metK (WEOB_291).
- L-Glutamate <=> L-Glutamyl-tRNA(Glu). tRNA(Glu) + L-Glutamate + ATP <=> L-Glutamyl-tRNA(Glu) + Diphosphate + AMP (R05578, EC 6.1.1.17). Catalysed by glutamyl-tRNA synthetase: gltX (WEOB_013).
- Glycine <=> Ammonia. Glycine + Tetrahydrofolate + NAD+ <=> 5,10-Methylenetetrahydrofolate + Ammonia + CO2 + NADH + H+ (R01221, EC 1.4.1.27). Catalysed by dihydrolipoyl dehydrogenase: lpd (WEOB_141).
- Adenylyl-[sulfur-carrier protein] <=> Thiocarboxy-[sulfur-carrier protein]. [Enzyme]-S-sulfanylcysteine + Adenylyl-[sulfur-carrier protein] + Reduced acceptor <=> AMP + Thiocarboxy-[sulfur-carrier protein] + [Enzyme]-cysteine + Acceptor (R07461, EC 2.8.1.4). Catalysed by tRNA uracil 4-sulfurtransferase: thiI (WEOB_172).
- LL-2,6-Diaminoheptanedioate <=> meso-2,6-Diaminoheptanedioate (R02735, EC 5.1.1.7). Catalysed by diaminopimelate epimerase: dapF (WEOB_365).
- Enzyme N6-(dihydrolipoyl)lysine <=> Enzyme N6-(lipoyl)lysine. Enzyme N6-(dihydrolipoyl)lysine + NAD+ <=> Enzyme N6-(lipoyl)lysine + NADH + H+ (R07618, EC 1.8.1.4). Catalysed by dihydrolipoyl dehydrogenase: lpd.
- Anthraniloyl-CoA <=> 2-Methylquinolin-4-ol. Anthraniloyl-CoA + 2 Malonyl-CoA <=> 2-Methylquinolin-4-ol + 3 CO2 + 3 CoA (R12049, EC 2.3.1.-). Catalysed by acyl carrier protein: acpP (WEOB_235).
- UDP-N-acetyl-3-(1-carboxyvinyl)-D-glucosamine <=> UDP-N-acetylmuramate. UDP-N-acetylmuramate + NAD+ <=> UDP-N-acetyl-3-(1-carboxyvinyl)-D-glucosamine + NADH + H+ (R03191, EC 1.3.1.98). Catalysed by UDP-N-acetylmuramate dehydrogenase: murB (WEOB_036).
- UDP-N-acetyl-3-(1-carboxyvinyl)-D-glucosamine <=> UDP-N-acetylmuramate. UDP-N-acetylmuramate + NADP+ <=> UDP-N-acetyl-3-(1-carboxyvinyl)-D-glucosamine + NADPH + H+ (R03192, EC 1.3.1.98). Catalysed by UDP-N-acetylmuramate dehydrogenase: murB.
- Sedoheptulose 7-phosphate <=> D-glycero-beta-D-manno-Heptose 7-phosphate (R05645, EC 5.3.1.28). Catalysed by D-sedoheptulose 7-phosphate isomerase: gmhA (WEOB_053).
- Reduced FMN <=> FMN. Reduced FMN + NAD+ <=> FMN + NADH + H+ (R05705, EC 1.5.1.41). Catalysed by NAD(P)H-flavin reductase: fre (WEOB_326).
- UMP <=> UDP. ATP + UMP <=> ADP + UDP (R00158, EC 2.7.4.22). Catalysed by uridylate kinase: pyrH (WEOB_354).
- 1D-myo-Inositol 3-phosphate <=> myo-Inositol. 1D-myo-Inositol 3-phosphate + H2O <=> myo-Inositol + Orthophosphate (R01187, EC 3.1.3.25). Catalysed by myo-inositol-1(or 4)-monophosphatase: suhB (WEOB_322).
- Dihydrolipoylprotein <=> Lipoylprotein. Dihydrolipoylprotein + NAD+ <=> Lipoylprotein + NADH + H+ (R03815, EC 1.8.1.4). Catalysed by dihydrolipoyl dehydrogenase: lpd.
- sn-Glycerol 3-phosphate <=> 1-Acyl-sn-glycerol 3-phosphate. sn-Glycerol 3-phosphate + Acyl-CoA <=> 1-Acyl-sn-glycerol 3-phosphate + CoA (R00851, EC 2.3.1.15). Catalysed by glycerol-3-phosphate O-acyltransferase: plsB (WEOB_132).
- Sedoheptulose 7-phosphate <=> D-glycero-alpha-D-manno-Heptose 7-phosphate (R09769, EC 5.3.1.28). Catalysed by D-sedoheptulose 7-phosphate isomerase: gmhA.
- Ubiquinone + NADH + H+ => Ubiquinol + NAD+. Ubiquinone + NADH + H+ + 4 H+ <=> Ubiquinol + NAD+ + 4 H+ (R11945, EC 7.1.1.2). Catalysed by NADH-quinone oxidoreductase subunit A: nuoA (WEOB_390); NADH-quinone oxidoreductase subunit B: nuoB (WEOB_391); NADH-quinone oxidoreductase subunit E: nuoE (WEOB_393); NADH-quinone oxidoreductase subunit F: nuoF (WEOB_394); NADH-quinone oxidoreductase subunit G: nuoG (WEOB_395); NADH-quinone oxidoreductase subunit H: nuoH (WEOB_396); NADH-quinone oxidoreductase subunit I: nuoI (WEOB_397); NADH-quinone oxidoreductase subunit J: nuoJ (WEOB_398); NADH-quinone oxidoreductase subunit K: nuoK (WEOB_399); NADH-quinone oxidoreductase subunit L: nuoL (WEOB_400); NADH-quinone oxidoreductase subunit M: nuoM (WEOB_401); NADH-quinone oxidoreductase subunit N: nuoN (WEOB_402); NADH-quinone oxidoreductase subunit C/D: nuoC (WEOB_392).
- D-Ribose 5-phosphate <=> 5-Phospho-alpha-D-ribose 1-diphosphate. ATP + D-Ribose 5-phosphate <=> AMP + 5-Phospho-alpha-D-ribose 1-diphosphate (R01049, EC 2.7.6.1). Catalysed by ribose-phosphate pyrophosphokinase: prs (WEOB_300).
- 2-Oxoadipate <=> Glutaryl-CoA. 2-Oxoadipate + CoA + NAD+ <=> Glutaryl-CoA + CO2 + NADH + H+ (R01933, EC 1.2.1.-). Catalysed by dihydrolipoyl dehydrogenase: lpd.
- Malonyl-[acyl-carrier protein] + Hexadecanoyl-[acp] <=> 3-Oxostearoyl-[acp]. Hexadecanoyl-[acp] + Malonyl-[acyl-carrier protein] <=> 3-Oxostearoyl-[acp] + Acyl-carrier protein + CO2 (R07762, EC 2.3.1.41). Catalysed by 3-oxoacyl-[acyl-carrier-protein] synthase I: fabB.
- 3-Oxostearoyl-[acp] <=> (3R)-3-Hydroxyoctadecanoyl-[acyl-carrier protein]. 3-Oxostearoyl-[acp] + NADPH + H+ <=> (3R)-3-Hydroxyoctadecanoyl-[acyl-carrier protein] + NADP+ (R07763, EC 1.1.1.100). Catalysed by 3-oxoacyl-[acyl-carrier protein] reductase: fabG.
- (3R)-3-Hydroxyoctadecanoyl-[acyl-carrier protein] <=> (2E)-Octadecenoyl-[acp]. (3R)-3-Hydroxyoctadecanoyl-[acyl-carrier protein] <=> (2E)-Octadecenoyl-[acp] + H2O (R07764, EC 2.3.1.-, 4.2.1.-). Catalysed by 3-hydroxyacyl-[acyl-carrier-protein] dehydratase: fabZ.
- (2E)-Octadecenoyl-[acp] <=> Octadecanoyl-[acyl-carrier protein]. (2E)-Octadecenoyl-[acp] + NADH + H+ <=> Octadecanoyl-[acyl-carrier protein] + NAD+ (R07765, EC 1.3.1.9). Catalysed by enoyl-[acyl-carrier protein] reductase I: fabI.
- CoA <=> Acyl-carrier protein. CoA + Apo-[acyl-carrier protein] <=> Adenosine 3',5'-bisphosphate + Acyl-carrier protein (R01625, EC 2.7.8.7). Catalysed by holo-[acyl-carrier protein] synthase: acpS (WEOB_137).
- Propanoyl-CoA <=> Propanoyl phosphate. Propanoyl-CoA + Orthophosphate <=> Propanoyl phosphate + CoA (R00921, EC 2.3.1.8). Catalysed by phosphate acetyltransferase: pta.
- L-Glutamate <=> D-Glutamate (R00260, EC 5.1.1.3). Catalysed by glutamate racemase: murI (WEOB_059).
- Pyruvate <=> Acetyl-CoA. Pyruvate + CoA + NAD+ <=> Acetyl-CoA + CO2 + NADH + H+ (R00209, EC 1.2.1.104). Catalysed by pyruvate dehydrogenase E1 component: aceE (WEOB_139); dihydrolipoyl dehydrogenase: lpd; pyruvate dehydrogenase E2 component (dihydrolipoyllysine-residue acetyltransferase): aceF (WEOB_140).
- D-Alanine <=> D-Alanyl-D-alanine. ATP + 2 D-Alanine <=> ADP + Orthophosphate + D-Alanyl-D-alanine (R01150, EC 6.3.2.4). Catalysed by D-alanine-D-alanine ligase: ddlA (WEOB_334).
- L-Cysteine + [Enzyme]-cysteine <=> [Enzyme]-S-sulfanylcysteine. [Enzyme]-cysteine + L-Cysteine <=> [Enzyme]-S-sulfanylcysteine + L-Alanine (R07460, EC 2.8.1.7). Catalysed by cysteine desulfurase: iscS (WEOB_321).
- Phosphoenolpyruvate <=> Pyruvate. Nucleoside triphosphate + Pyruvate <=> NDP + Phosphoenolpyruvate (R02320, EC 2.7.1.40). Catalysed by pyruvate kinase: pykF.
- 2-Oxoglutarate <=> Succinyl-CoA. 2-Oxoglutarate + CoA + NAD+ <=> Succinyl-CoA + CO2 + NADH + H+ (R08549, EC 1.2.1.105). Catalysed by dihydrolipoyl dehydrogenase: lpd.
- GDP <=> GTP. GTP + Pyruvate <=> GDP + Phosphoenolpyruvate (R00430, EC 2.7.1.40). Catalysed by pyruvate kinase: pykF.
- Guanine <=> GMP. GMP + Diphosphate <=> Guanine + 5-Phospho-alpha-D-ribose 1-diphosphate (R01229, EC 2.4.2.8). Catalysed by hypoxanthine phosphoribosyltransferase: hpt (WEOB_144).
- Xanthine <=> Xanthosine 5'-phosphate. Xanthosine 5'-phosphate + Diphosphate <=> Xanthine + 5-Phospho-alpha-D-ribose 1-diphosphate (R02142, EC 2.4.2.8). Catalysed by hypoxanthine phosphoribosyltransferase: hpt.
- Dihydrofolate <=> Folate. Dihydrofolate + NAD+ <=> Folate + NADH + H+ (R02235, EC 1.5.1.3). Catalysed by dihydrofolate reductase: folA.
- Folate <=> Tetrahydrofolate. Tetrahydrofolate + 2 NAD+ <=> Folate + 2 NADH + 2 H+ (R00937, EC 1.5.1.3). Catalysed by dihydrofolate reductase: folA.
- Tetrahydrofolate <=> 10-Formyltetrahydrofolate. L-Methionyl-tRNA + 10-Formyltetrahydrofolate <=> Tetrahydrofolate + N-Formylmethionyl-tRNA (R03940, EC 2.1.2.9). Catalysed by methionyl-tRNA formyltransferase: fmt (WEOB_041).
- Folate <=> Tetrahydrofolate. Tetrahydrofolate + 2 NADP+ <=> Folate + 2 NADPH + 2 H+ (R00940, EC 1.5.1.3). Catalysed by dihydrofolate reductase: folA.
- Dihydrofolate <=> Folate. Dihydrofolate + NADP+ <=> Folate + NADPH + H+ (R02236, EC 1.5.1.3). Catalysed by dihydrofolate reductase: folA.
- dATP <=> dADP. dATP + Pyruvate <=> dADP + Phosphoenolpyruvate (R01138, EC 2.7.1.40). Catalysed by pyruvate kinase: pykF.
- IMP <=> Hypoxanthine. IMP + Diphosphate <=> Hypoxanthine + 5-Phospho-alpha-D-ribose 1-diphosphate (R01132, EC 2.4.2.8). Catalysed by hypoxanthine phosphoribosyltransferase: hpt.
- Dimethylallyl diphosphate <=> tRNA containing 6-isopentenyladenosine. Dimethylallyl diphosphate + tRNA adenine <=> Diphosphate + tRNA containing 6-isopentenyladenosine (R01122, EC 2.5.1.75). Catalysed by tRNA dimethylallyltransferase: miaA (WEOB_181).
- D-Fructose 1-phosphate <=> Glycerone phosphate. D-Fructose 1-phosphate <=> Glycerone phosphate + D-Glyceraldehyde (R02568, EC 4.1.2.13). Catalysed by fructose-bisphosphate aldolase, class II: fbaA.
- beta-D-Glucose <=> beta-D-Glucose 6-phosphate. ATP + beta-D-Glucose <=> ADP + beta-D-Glucose 6-phosphate (R01600, EC 2.7.1.2). Catalysed by glucokinase: glk.
- CMP <=> Cytidine. ATP + Cytidine <=> ADP + CMP (R00513, EC 2.7.1.48). Catalysed by uridine kinase: udk (WEOB_319).
- CMP <=> Cytidine. UTP + Cytidine <=> UDP + CMP (R00516). Catalysed by uridine kinase: udk.
- CMP <=> Cytidine. GTP + Cytidine <=> GDP + CMP (R00517, EC 2.7.1.48). Catalysed by uridine kinase: udk.
- CMP <=> Cytidine. dATP + Cytidine <=> dADP + CMP (R01548). Catalysed by uridine kinase: udk.
- CMP <=> Cytidine. dGTP + Cytidine <=> dGDP + CMP (R02091). Catalysed by uridine kinase: udk.
- CMP <=> Cytidine. dCTP + Cytidine <=> dCDP + CMP (R02371). Catalysed by uridine kinase: udk.
- CMP <=> Cytidine. dUTP + Cytidine <=> dUDP + CMP (R02372). Catalysed by uridine kinase: udk.
- CDP <=> CMP. ATP + CMP <=> ADP + CDP (R00512, EC 2.7.4.25). Catalysed by CMP/dCMP kinase: cmk (WEOB_243).
- dUDP <=> dUMP. ATP + dUMP <=> ADP + dUDP (R02098, EC 2.7.4.9). Catalysed by dTMP kinase: tmk.
- L-Serine <=> 5,10-Methylenetetrahydromethanopterin. L-Serine + 5,6,7,8-Tetrahydromethanopterin <=> 5,10-Methylenetetrahydromethanopterin + Glycine + H2O (R09099, EC 2.1.2.1). Catalysed by glycine hydroxymethyltransferase: glyA.
- UMP <=> Uridine. UTP + Uridine <=> UDP + UMP (R00967). Catalysed by uridine kinase: udk.
- UMP <=> Uridine. GTP + Uridine <=> GDP + UMP (R00968, EC 2.7.1.48). Catalysed by uridine kinase: udk.
- UMP <=> Uridine. ITP + Uridine <=> IDP + UMP (R00970). Catalysed by uridine kinase: udk.
- UMP <=> Uridine. dGTP + Uridine <=> dGDP + UMP (R01880). Catalysed by uridine kinase: udk.
- UMP <=> Uridine. dTTP + Uridine <=> dTDP + UMP (R02097). Catalysed by uridine kinase: udk.
- UMP <=> Uridine. dCTP + Uridine <=> dCDP + UMP (R02327). Catalysed by uridine kinase: udk.
- UMP <=> Uridine. dUTP + Uridine <=> dUDP + UMP (R02332). Catalysed by uridine kinase: udk.
- Inositol 1-phosphate <=> myo-Inositol. Inositol 1-phosphate + H2O <=> myo-Inositol + Orthophosphate (R01185, EC 3.1.3.25). Catalysed by myo-inositol-1(or 4)-monophosphatase: suhB.
- Links Ubiquinol and Ubiquinone. 2 Ubiquinol + Oxygen + 8 H+ <=> 2 Ubiquinone + 2 H2O + 8 H+ (R11335, EC 7.1.1.3). Catalysed by cytochrome o ubiquinol oxidase subunit II: cyoA (WEOB_176); cytochrome o ubiquinol oxidase subunit I: cyoB (WEOB_175).
- meso-2,6-Diaminoheptanedioate <=> UDP-N-acetylmuramoyl-L-alanyl-gamma-D-glutamyl-meso-2,6-diaminopimelate. ATP + UDP-N-acetylmuramoyl-L-alanyl-D-glutamate + meso-2,6-Diaminoheptanedioate <=> ADP + Orthophosphate + UDP-N-acetylmuramoyl-L-alanyl-gamma-D-glutamyl-meso-2,6-diaminopimelate (R02788, EC 6.3.2.13). Catalysed by UDP-N-acetylmuramoyl-L-alanyl-D-glutamate--2,6-diaminopimelate ligase: murE (WEOB_162).
- UDP-N-acetylmuramoyl-L-alanyl-gamma-D-glutamyl-meso-2,6-diaminopimelate <=> UDP-N-acetylmuramoyl-L-alanyl-D-glutamyl-6-carboxy-L-lysyl-D-alanyl-D-alanine. ATP + UDP-N-acetylmuramoyl-L-alanyl-gamma-D-glutamyl-meso-2,6-diaminopimelate + D-Alanyl-D-alanine <=> ADP + Orthophosphate + UDP-N-acetylmuramoyl-L-alanyl-D-glutamyl-6-carboxy-L-lysyl-D-alanyl-D-alanine (R04617, EC 6.3.2.10). Catalysed by UDP-N-acetylmuramoyl-tripeptide--D-alanyl-D-alanine ligase: murF (WEOB_161).
- UDP-N-acetylmuramoyl-L-alanyl-D-glutamyl-6-carboxy-L-lysyl-D-alanyl-D-alanine <=> Undecaprenyl-diphospho-N-acetylmuramoyl-L-alanyl-D-glutamyl-meso-2,6-diaminopimeloyl-D-alanyl-D-alanine. UDP-N-acetylmuramoyl-L-alanyl-D-glutamyl-6-carboxy-L-lysyl-D-alanyl-D-alanine + di-trans,poly-cis-Undecaprenyl phosphate <=> UMP + Undecaprenyl-diphospho-N-acetylmuramoyl-L-alanyl-D-glutamyl-meso-2,6-diaminopimeloyl-D-alanyl-D-alanine (R05630, EC 2.7.8.13). Catalysed by phospho-N-acetylmuramoyl-pentapeptide-transferase: mraY (WEOB_160).
- Undecaprenyl-diphospho-N-acetylmuramoyl-L-alanyl-D-glutamyl-meso-2,6-diaminopimeloyl-D-alanyl-D-alanine <=> Undecaprenyl-diphospho-N-acetylmuramoyl-(N-acetylglucosamine)-L-alanyl-D-glutamyl-meso-2,6-diaminopimeloyl-D-alanyl-D-alanine. Undecaprenyl-diphospho-N-acetylmuramoyl-L-alanyl-D-glutamyl-meso-2,6-diaminopimeloyl-D-alanyl-D-alanine + UDP-N-acetyl-alpha-D-glucosamine <=> Undecaprenyl-diphospho-N-acetylmuramoyl-(N-acetylglucosamine)-L-alanyl-D-glutamyl-meso-2,6-diaminopimeloyl-D-alanyl-D-alanine + UDP (R05032, EC 2.4.1.227). Catalysed by UDP-N-acetylglucosamine--N-acetylmuramyl-(pentapeptide) pyrophosphoryl-undecaprenol N-acetylglucosamine transferase: murG (WEOB_158).
- dGDP <=> dGTP. dGTP + Pyruvate <=> dGDP + Phosphoenolpyruvate (R01858, EC 2.7.1.40). Catalysed by pyruvate kinase: pykF.
- dGDP <=> dGMP. ATP + dGMP <=> ADP + dGDP (R02090, EC 2.7.4.8). Catalysed by guanylate kinase: gmk.
- dCDP <=> dCMP. ATP + dCMP <=> ADP + dCDP (R01665, EC 2.7.4.25). Catalysed by CMP/dCMP kinase: cmk.
- L-Alanine <=> D-Alanine (R00401, EC 5.1.1.1). Catalysed by alanine racemase: alr (WEOB_261).
- Thymidine <=> dTMP. ATP + Thymidine <=> ADP + dTMP (R01567, EC 2.7.1.21). Catalysed by thymidine kinase: tdk (WEOB_255).
- Biotin <=> Biotinyl-5'-AMP. ATP + Biotin <=> Diphosphate + Biotinyl-5'-AMP (R01074, EC 6.3.4.15). Catalysed by BirA family transcriptional regulator, biotin operon repressor / biotin---[acetyl-CoA-carboxylase] ligase: birA (WEOB_035).
- Biotinyl-5'-AMP <=> Holo-[carboxylase]. Biotinyl-5'-AMP + Apo-[carboxylase] <=> AMP + Holo-[carboxylase] (R05145, EC 6.3.4.15). Catalysed by BirA family transcriptional regulator, biotin operon repressor / biotin---[acetyl-CoA-carboxylase] ligase: birA.
- Tetrahydrobiopterin <=> 7,8-Dihydrobiopterin. Tetrahydrobiopterin + NADP+ <=> 7,8-Dihydrobiopterin + NADPH + H+ (R11765, EC 1.5.1.3). Catalysed by dihydrofolate reductase: folA.
- Propanoate <=> Propanoyl phosphate. ATP + Propanoate <=> ADP + Propanoyl phosphate (R01353, EC 2.7.2.1). Catalysed by acetate kinase: ackA.
- D-Tagatose 6-phosphate <=> D-Tagatose 1,6-bisphosphate. D-Tagatose 6-phosphate + ATP <=> D-Tagatose 1,6-bisphosphate + ADP (R03236, EC 2.7.1.11). Catalysed by 6-phosphofructokinase 1: pfkA.
- D-Tagatose 6-phosphate <=> D-Tagatose 1,6-bisphosphate. CTP + D-Tagatose 6-phosphate <=> CDP + D-Tagatose 1,6-bisphosphate (R03237, EC 2.7.1.11). Catalysed by 6-phosphofructokinase 1: pfkA.
- D-Tagatose 6-phosphate <=> D-Tagatose 1,6-bisphosphate. UTP + D-Tagatose 6-phosphate <=> UDP + D-Tagatose 1,6-bisphosphate (R03238, EC 2.7.1.11). Catalysed by 6-phosphofructokinase 1: pfkA.
- D-Tagatose 6-phosphate <=> D-Tagatose 1,6-bisphosphate. ITP + D-Tagatose 6-phosphate <=> IDP + D-Tagatose 1,6-bisphosphate (R03239, EC 2.7.1.11). Catalysed by 6-phosphofructokinase 1: pfkA.
- myo-Inositol 4-phosphate <=> myo-Inositol. myo-Inositol 4-phosphate + H2O <=> myo-Inositol + Orthophosphate (R01186, EC 3.1.3.25). Catalysed by myo-inositol-1(or 4)-monophosphatase: suhB.
- sn-Glycerol 3-phosphate <=> Glycerol. ATP + Glycerol <=> ADP + sn-Glycerol 3-phosphate (R00847, EC 2.7.1.30). Catalysed by glycerol kinase: glpK (WEOB_167).
- CDP-diacylglycerol <=> Phosphatidylglycerophosphate. CDP-diacylglycerol + sn-Glycerol 3-phosphate <=> CMP + Phosphatidylglycerophosphate (R01801, EC 2.7.8.5). Catalysed by CDP-diacylglycerol---glycerol-3-phosphate 3-phosphatidyltransferase: pgsA (WEOB_249).
- Cardiolipin <=> Phosphatidylglycerol. 2 Phosphatidylglycerol <=> Cardiolipin + Glycerol (R07390, EC 2.7.8.-). Catalysed by cardiolipin synthase A/B: cls (WEOB_256).
- D-Glucose 6-phosphate <=> D-Glucose. ATP + D-Glucose <=> ADP + D-Glucose 6-phosphate (R00299, EC 2.7.1.2). Catalysed by glucokinase: glk.
- D-Glucose 6-phosphate <=> D-Fructose 6-phosphate (R00771, EC 5.3.1.9). Catalysed by glucose-6-phosphate isomerase: pgi.
- Cys-Gly <=> Glycine + L-Cysteine. Cys-Gly + H2O <=> L-Cysteine + Glycine (R00899, EC 3.4.11.1). Catalysed by leucyl aminopeptidase: pepA (WEOB_126).
- R-S-Cysteinylglycine <=> S-Substituted L-cysteine. R-S-Cysteinylglycine + H2O <=> S-Substituted L-cysteine + Glycine (R04951, EC 3.4.11.1). Catalysed by leucyl aminopeptidase: pepA.
- ADP-ribose <=> D-Ribose 5-phosphate. ADP-ribose + H2O <=> AMP + D-Ribose 5-phosphate (R01054, EC 3.6.1.-). Catalysed by ADP compounds hydrolase: nudE (WEOB_064).
- Acyl-[acyl-carrier protein] <=> trans-2,3-Dehydroacyl-[acyl-carrier protein]. Acyl-[acyl-carrier protein] + NADP+ <=> trans-2,3-Dehydroacyl-[acyl-carrier protein] + NADPH + H+ (R01404, EC 1.3.1.10). Catalysed by enoyl-[acyl-carrier protein] reductase I: fabI.
- (R)-S-Lactoylglutathione <=> (R)-Lactate. (R)-S-Lactoylglutathione + H2O <=> Glutathione + (R)-Lactate (R01736, EC 3.1.2.6). Catalysed by hydroxyacylglutathione hydrolase: gloB (WEOB_050).
- Deoxyuridine <=> dUMP. ATP + Deoxyuridine <=> ADP + dUMP (R02099, EC 2.7.1.21). Catalysed by thymidine kinase: tdk.
- beta-D-Fructose 6-phosphate <=> alpha-D-Glucose 6-phosphate. alpha-D-Glucose 6-phosphate <=> beta-D-Fructose 6-phosphate (R02740, EC 5.3.1.9). Catalysed by glucose-6-phosphate isomerase: pgi.
- 3-Oxoacyl-[acyl-carrier protein] <=> (3R)-3-Hydroxyacyl-[acyl-carrier protein]. (3R)-3-Hydroxyacyl-[acyl-carrier protein] + NADP+ <=> 3-Oxoacyl-[acyl-carrier protein] + NADPH + H+ (R02767, EC 1.1.1.100). Catalysed by 3-oxoacyl-[acyl-carrier protein] reductase: fabG.
- (3R)-3-Hydroxyacyl-[acyl-carrier protein] <=> trans-2,3-Dehydroacyl-[acyl-carrier protein]. (3R)-3-Hydroxyacyl-[acyl-carrier protein] <=> trans-2,3-Dehydroacyl-[acyl-carrier protein] + H2O (R10208, EC 4.2.1.59). Catalysed by 3-hydroxyacyl-[acyl-carrier-protein] dehydratase: fabZ.
- UDP-N-acetylmuramoyl-L-alanine <=> UDP-N-acetylmuramoyl-L-alanyl-D-glutamate. ATP + UDP-N-acetylmuramoyl-L-alanine + D-Glutamate <=> ADP + Orthophosphate + UDP-N-acetylmuramoyl-L-alanyl-D-glutamate (R02783, EC 6.3.2.9). Catalysed by UDP-N-acetylmuramoylalanine--D-glutamate ligase: murD (WEOB_159).
- UDP-N-acetylmuramoyl-L-alanyl-gamma-D-glutamyl-L-lysine <=> UDPMurNAc(oyl-L-Ala-D-gamma-Glu-L-Lys-D-Ala-D-Ala). ATP + UDP-N-acetylmuramoyl-L-alanyl-gamma-D-glutamyl-L-lysine + D-Alanyl-D-alanine <=> ADP + Orthophosphate + UDPMurNAc(oyl-L-Ala-D-gamma-Glu-L-Lys-D-Ala-D-Ala) (R04573, EC 6.3.2.10). Catalysed by UDP-N-acetylmuramoyl-tripeptide--D-alanyl-D-alanine ligase: murF.
- UDPMurNAc(oyl-L-Ala-D-gamma-Glu-L-Lys-D-Ala-D-Ala) <=> MurAc(oyl-L-Ala-D-gamma-Glu-L-Lys-D-Ala-D-Ala)-diphospho-undecaprenol. UDPMurNAc(oyl-L-Ala-D-gamma-Glu-L-Lys-D-Ala-D-Ala) + di-trans,poly-cis-Undecaprenyl phosphate <=> UMP + MurAc(oyl-L-Ala-D-gamma-Glu-L-Lys-D-Ala-D-Ala)-diphospho-undecaprenol (R05629, EC 2.7.8.13). Catalysed by phospho-N-acetylmuramoyl-pentapeptide-transferase: mraY.
- MurAc(oyl-L-Ala-D-gamma-Glu-L-Lys-D-Ala-D-Ala)-diphospho-undecaprenol <=> Undecaprenyl-diphospho-N-acetylmuramoyl-(N-acetylglucosamine)-L-alanyl-gamma-D-glutamyl-L-lysyl-D-alanyl-D-alanine. MurAc(oyl-L-Ala-D-gamma-Glu-L-Lys-D-Ala-D-Ala)-diphospho-undecaprenol + UDP-N-acetyl-alpha-D-glucosamine <=> Undecaprenyl-diphospho-N-acetylmuramoyl-(N-acetylglucosamine)-L-alanyl-gamma-D-glutamyl-L-lysyl-D-alanyl-D-alanine + UDP (R05662, EC 2.4.1.227). Catalysed by UDP-N-acetylglucosamine--N-acetylmuramyl-(pentapeptide) pyrophosphoryl-undecaprenol N-acetylglucosamine transferase: murG.
- UDP-N-acetylmuramoyl-L-alanine <=> UDP-N-acetylmuramate. ATP + UDP-N-acetylmuramate + L-Alanine <=> ADP + Orthophosphate + UDP-N-acetylmuramoyl-L-alanine (R03193, EC 6.3.2.8). Catalysed by UDP-N-acetylmuramate--alanine ligase: murC (WEOB_157).
- L-Selenocysteine <=> L-Alanine + Hydrogen selenide. L-Selenocysteine + Reduced acceptor <=> Hydrogen selenide + L-Alanine + Acceptor (R03599, EC 4.4.1.16). Catalysed by cysteine desulfurase / selenocysteine lyase: sufS (WEOB_275).
- Glutaminyl-tRNA <=> L-Glutamine. ATP + L-Glutamine + tRNA(Gln) <=> AMP + Diphosphate + Glutaminyl-tRNA (R03652, EC 6.1.1.18). Catalysed by glutaminyl-tRNA synthetase: glnS (WEOB_245).
- L-Selenomethionine <=> Selenomethionyl-tRNA(Met). ATP + L-Selenomethionine + tRNA(Met) <=> AMP + Diphosphate + Selenomethionyl-tRNA(Met) (R04773, EC 6.1.1.10). Catalysed by methionyl-tRNA synthetase: metG (WEOB_320).
- Reduced riboflavin <=> Riboflavin. Reduced riboflavin + NADP+ <=> Riboflavin + NADPH + H+ (R05707, EC 1.5.1.41). Catalysed by NAD(P)H-flavin reductase: fre.
- Reduced riboflavin <=> Riboflavin. Reduced riboflavin + NAD+ <=> Riboflavin + NADH + H+ (R09750, EC 1.5.1.41). Catalysed by NAD(P)H-flavin reductase: fre.
- Acyl-[acyl-carrier protein] + Malonyl-[acyl-carrier protein] <=> 3-Oxoacyl-[acyl-carrier protein] + CO2 + Acyl-carrier protein (R02768, EC 2.3.1.41). Catalysed by 3-oxoacyl-[acyl-carrier-protein] synthase I: fabB.

[Other genes on the map]
- atpB (WEOB_002): F-type H+-transporting ATPase subunit a [K02108]
- atpF (WEOB_004): F-type H+-transporting ATPase subunit b [K02109]
- atpE (WEOB_003): F-type H+-transporting ATPase subunit c [K02110]
- atpA (WEOB_006): F-type H+/Na+-transporting ATPase subunit alpha [K02111; EC 7.1.2.2, 7.2.2.1]
- atpD (WEOB_008): F-type H+/Na+-transporting ATPase subunit beta [K02112; EC 7.1.2.2, 7.2.2.1]
- atpH (WEOB_005): F-type H+-transporting ATPase subunit delta [K02113]
- atpC (WEOB_009): F-type H+-transporting ATPase subunit epsilon [K02114]
- atpG (WEOB_007): F-type H+-transporting ATPase subunit gamma [K02115]
- cyoC (WEOB_174): cytochrome o ubiquinol oxidase subunit III [K02299]
- cyoD (WEOB_173): cytochrome o ubiquinol oxidase subunit IV [K02300]
- mrdA (WEOB_218): penicillin-binding protein 2 [K05515; EC 3.4.16.4]

[Modules complete in this genome]
- Shikimate pathway, phosphoenolpyruvate + erythrose-4P => chorismate (M00022)
- NADH:quinone oxidoreductase, prokaryotes (M00144)
- Glycolysis, core module involving three-carbon compounds (M00002)
- Pentose phosphate pathway (Pentose phosphate cycle) (M00004)
- PRPP biosynthesis, ribose-5P => PRPP (M00005)
- Pentose phosphate pathway, oxidative phase, glucose-6P => ribulose-5P (M00006)
- Glycolysis (Embden-Meyerhof pathway), glucose => pyruvate (M00001)
- Pentose phosphate pathway, non-oxidative phase, fructose-6P => ribose-5P (M00007)
- Cytochrome o ubiquinol oxidase (M00417)
- F-type ATPase, prokaryotes and chloroplasts (M00157)
- Phosphate acetyltransferase-acetate kinase pathway, acetyl-CoA => acetate (M00579)
- Fatty acid biosynthesis, elongation (M00083)
- Pyruvate oxidation, pyruvate => acetyl-CoA (M00307)
- Phosphatidylethanolamine (PE) biosynthesis, PA => PS => PE (M00093)
- Lipoic acid biosynthesis, plants and bacteria, octanoyl-ACP => dihydrolipoyl-E2/H (M00881)
